KBase model GCF_000196115.1: Starch and sucrose metabolism
Organism: Rhodopirellula baltica SH 1
7 reactions and 7 genes.
The model file names no subsystems; reactions are grouped by the subsystem or pathway that their identifiers have in BiGG, VMH, KEGG or MetaCyc, so a group may be only a fragment of its pathway.

1. maltose glucohydrolase (rxn00022_c0), EC 3.2.1.20
   H2O + Maltose => 2 D-Glucose  (cytosol)
   Genes: RB10507 or RB2986

2. Amylomaltase (maltotetraose) (rxn08127_c0), EC 2.4.1.25, 2.4.1.8, 3.2.1.20
   Maltose + Maltotetraose <=> D-Glucose + Maltopentaose  (cytosol)
   Genes: RB4161

3. Amylomaltase (maltopentaose) (rxn08128_c0), EC 2.4.1.25, 2.4.1.8, 3.2.1.20
   Maltose + Maltopentaose <=> D-Glucose + Maltohexaose  (cytosol)
   Genes: RB4161

4. Amylomaltase (maltotriose) (rxn08126_c0), EC 2.4.1.25, 2.4.1.8, 3.2.1.20
   Maltose + Amylotriose <=> D-Glucose + Maltotetraose  (cytosol)
   Genes: RB4161

5. Sucrose 6-phosphate fructohydrolase (rxn02760_c0), EC 3.2.1.26
   H2O + 6-Phosphosucrose <=> D-glucose-6-phosphate + D-Fructose  (cytosol)
   Genes: RB5832

6. sucrose:phosphate alpha-D-glucosyltransferase (rxn00577_c0), EC 2.4.1.7
   Phosphate + Sucrose <=> D-Fructose + Glucose-1-phosphate  (cytosol)
   Genes: RB5196

7. ATP:alpha-D-glucose-1-phosphate adenylyltransferase (rxn00695_c0), EC 2.7.7.27
   ATP + Glucose-1-phosphate <=> PPi + ADPglucose  (cytosol)
   Genes: RB10465 and RB1358

Genes: RB10507, RB2986, RB4161, RB10465, RB1358, RB5832, RB5196